One subsystem of KBase model GCF_000758685.1, a genome-scale metabolic model of Paenibacillus stellifer: 4 reactions and 9 genes.
The model file names no subsystems; reactions are grouped by the subsystem or pathway that their identifiers have in BiGG, VMH, KEGG or MetaCyc, so a group may be only a fragment of its pathway.

1. 2C-methyl-D-erythritol 2,4 cyclodiphosphate dehydratase
   NADH + H+ + 2-C-methyl-D-erythritol2-4-cyclodiphosphate => H2O + NAD + 1-Hydroxy-2-methyl-2-butenyl 4-diphosphate  (cytosol)
   Genes: PSTEL_RS19890

2. thiazole phosphate synthesis
   ATP + L-Tyrosine + L-Cysteine + 1-deoxy-D-xylulose5-phosphate => H2O + CO2 + PPi + AMP + L-Alanine + 2 H+ + 4-Methyl-5--2-phosphoethyl-thiazole + 4-Hydroxy-benzylalcohol  (cytosol)
   Genes: PSTEL_RS09605 and PSTEL_RS20145 and PSTEL_RS09610 and PSTEL_RS14945 and PSTEL_RS24700 and PSTEL_RS25855 and PSTEL_RS18845 and PSTEL_RS19400

3. 4-amino-2-methyl-5-phosphomethylpyrimidine synthetase
   H2O + NAD + AIR => NADH + 2 Formate + 4 H+ + 4-Amino-5-phosphomethyl-2-methylpyrimidine  (cytosol)

4. S-adenosylmethione:2-demethylmenaquinone methyltransferase
   S-Adenosyl-L-methionine + 2-Demethylmenaquinone 8 => S-Adenosyl-homocysteine + H+ + Menaquinone 8  (cytosol)

Genes: PSTEL_RS19890, PSTEL_RS09605, PSTEL_RS20145, PSTEL_RS09610, PSTEL_RS14945, PSTEL_RS24700, PSTEL_RS25855, PSTEL_RS18845, PSTEL_RS19400

Subsystem: Cofactor and Prosthetic Group Biosynthesis